One subsystem of model_spneumoniaeR6 (BioSystemsUM/BioISO), a genome-scale metabolic model of an organism or community that the file does not name: 3 reactions and 3 genes.

1. L-Alanine<=>D-Alanine, EC 5.1.1.1
   L-Alanine <=> D-Alanine  (cytoplasmic)
   Genes: alr
   KEGG R00401

2. ATP+2D-Alanine=>ADP+Orthophosphate+D-Alanyl-D-alanine, EC 6.3.2.4
   2 D-Alanine + ATP => Orthophosphate + ADP + D-Alanyl-D-alanine  (cytoplasmic)
   Genes: ddl
   KEGG R01150

3. D-Alanine+2-Oxoglutarate=>Pyruvate+D-Glutamate, EC 2.6.1.21
   2-Oxoglutarate + D-Alanine => Pyruvate + D-Glutamate  (cytoplasmic)
   Genes: spr1818
   KEGG R01148

Subsystem: D-Alanine metabolism